Nucleotide Metabolism in an organism or community that the file does not name
Subsystem of 793_or_mb1_mdr_rdr_dp_mb2_lib_bz_fix (JorgeAEP/JorgeEspejel_MasterThesis), a genome-scale metabolic model of an organism or community that the file does not name. It holds 3 reactions and 4 genes.
The model file names no subsystems; reactions are grouped by the subsystem or pathway that their identifiers have in BiGG, VMH, KEGG or MetaCyc, so a group may be only a fragment of its pathway.

reaction | equation | compartment | EC | gene rule | PMID
CTPS1: CTP synthase  NH3 | ATP + Ammonium + UTP → ADP + CTP + 2 H+ + Phosphate | cytosol | 6.3.4.2 | COIDJP_00310 or COIDJP_04143 | -
MCSNAH: 5-Methylcytosine aminohydrolase | 5-Methylcytosine + H2O + H+ → Ammonium + Thymine | cytosol | 3.5.4.1 | COIDJP_03395 or COIDJP_04270 | -
PUNP6_1: Purine-nucleoside phosphorylase (Deoxyinosine) | Deoxyinosine + Phosphate ⇌ 2-Deoxy-D-ribose 1-phosphate + Hypoxanthine | cytosol | - | - | -